Reactions with no subsystem in Erysipelotrichaceae nov ERR1203963
Subsystem of AGORA2 Erysipelotrichaceae nov ERR1203963, a genome-scale metabolic model of Erysipelotrichaceae nov ERR1203963, version 2.01. It holds 3 reactions and 6 genes.

1. ATP synthase (four protons for one ATP) (ATPS4), EC 3.6.3.14
   ADP [cytosol] + 4 H+ [extracellular space] + phosphate [cytosol] => ATP [cytosol] + H2O [cytosol] + 3 H+ [cytosol]
   Genes: unknown genes and ERR1203963.contigs.RAST.CDS.442 and unknown gene and ERR1203963.contigs.RAST.CDS.440 and ERR1203963.contigs.RAST.CDS.443 and ERR1203963.contigs.RAST.CDS.444 and unknown gene and ERR1203963.contigs.RAST.CDS.441
   MetaNetX MNXR81785

2. cytochrome oxidase bd (ubiquinol-8: 2 protons) (CYTBD), EC 1.10.3.14
   2 H+ [cytosol] + 0.5 O2 [cytosol] + Ubiquinol-8 [cytosol] => H2O [cytosol] + 2 H+ [extracellular space] + Ubiquinone-8 [cytosol]
   Genes: unknown genes and ERR1203963.contigs.RAST.CDS.1574 and unknown gene
   MetaNetX MNXR55178

3. bio1
   0.0030965 10-Formyltetrahydrofolate + 0.0030965 2-Demethylmenaquinone 8 + 0.0030965 5-Methyltetrahydrofolate + 0.0030965 acyl carrier protein + 0.025011 Peptidoglycan polymer (n subunits) + 0.0030965 Adenosylcobalamin + 0.42793 L-alanine + 0.0030965 S-Adenosyl-L-methionine + 0.2467 L-arginine + 0.20083 L-asparagine + 0.20083 L-aspartate + 40.1102 ATP + 0.0030965 calcium(2+) + 0.0030965 Chloride + 0.010648 cardiolipin (tetraoctadecanoyl, n-C18:0) + 0.010648 cardiolipin (14-methyl-hexadecanoyl, anteiso-C17) + 0.010648 cardiolipin (15-methyl-hexadecanoyl, iso-C17) + 0.0030965 CoA + 0.0030965 Co2+ + 0.084104 CTP + 0.0030965 Cu2+ + 0.076147 L-cysteine + 0.022714 dATP + 0.0093337 dCTP + 0.0093337 dGTP + DNA replication + 0.022714 dTTP + 0.0030965 FAD + 0.0030965 Fe2+ + 0.0030965 Fe3+ + 0.21909 L-glutamine + 0.21909 L-glutamate + 0.50987 Glycine + 0.001806 glycerol teichoic acid (n=45), linked, unsubstituted + 0.001806 glycerol teichoic acid (n=45), linked, D-ala substituted + 0.001806 glycerol teichoic acid (n=45), linked, glucose substituted + 0.0030965 Reduced glutathione + 0.13541 GTP + 35.5403 H2O + 0.079264 L-histidine + 0.2418 L-isoleucine + 0.0030965 potassium + 0.37539 L-leucine + 0.28544 L-lysine + 0.1278 L-methionine + 0.0030965 magnesium + 0.0030965 Mn2+ + 0.0030965 Menaquinone 8 + 0.0030965 NAD+ + 0.0030965 NADP+ + 0.010648 phosphatidylethanolamine (dioctadecanoyl, n-C18:0) + 0.010648 Phosphatidylethanolamine (14-methyl-hexadecanoyl, anteiso-C17) + 0.010648 Phosphatidylethanolamine (15-methyl-hexadecanoyl, iso-C17) + 0.010648 Phosphatidylglycerol (dioctadecanoyl, n-C18:0) + 0.010648 Phosphatidylglycerol (14-methyl-hexadecanoyl, anteiso-C17) + 0.010648 Phosphatidylglycerol (15-methyl-hexadecanoyl, iso-C17) + 0.15452 L-phenylalanine + 0.0030965 Protoheme + 0.18435 L-proline + Protein biosynthesis + 0.0030965 Putrescine + 0.0030965 Pyridoxal 5-phosphate + 0.0030965 Ubiquinone-8 + 0.0030965 Riboflavin + RNA transcription + 0.17946 L-serine + 0.0030965 Siroheme + 0.0030965 sulfate + 0.0030965 Spermidine + 0.001885 minor teichoic acid (acetylgalactosamine glucose phosphate, n=30) + 0.001806 teichuronic acid (GlcA + GalNac, 45 repeating unit) + 0.0030965 5,6,7,8-Tetrahydrofolate + 0.0030965 Thiamine diphosphate + 0.21107 L-threonine + 0.047202 L-tryptophan + 0.12068 L-tyrosine + 0.025011 Undecaprenyl diphosphate + 0.001806 UDP-D-glucuronate + 0.090832 UTP + 0.35223 L-valine + 0.0030965 Zinc => 0.025011 Peptidoglycan polymer (n-1 subunits) + 40 ADP + 0.0030965 apoprotein + Produced biomass + 0.0030965 Cobinamide + 0.0030965 5,6-Dimethylbenzimidazole + 40 H+ + 39.9969 phosphate + 0.48462 Diphosphate  (cytosol)

Genes: ERR1203963.contigs.RAST.CDS.442, ERR1203963.contigs.RAST.CDS.440, ERR1203963.contigs.RAST.CDS.443, ERR1203963.contigs.RAST.CDS.444, ERR1203963.contigs.RAST.CDS.441, ERR1203963.contigs.RAST.CDS.1574